Cysteine Metabolism in an organism or community that the file does not name
Subsystem of lane121s003963_shovill (franciscozorrilla/soil_auxo), a genome-scale metabolic model of an organism or community that the file does not name. It holds 15 reactions and 16 genes.
The model file names no subsystems; reactions are grouped by the subsystem or pathway that their identifiers have in BiGG, VMH, KEGG or MetaCyc, so a group may be only a fragment of its pathway.

reaction | equation | compartment | EC | gene rule | PMID
Alanyl aminopeptidase (cys-gly) | Cys Gly + H2O -> L-Cysteine + Glycine | cytosol | 3.4.11.1, 3.4.11.2, 3.4.11.23, 3.4.13.-, 3.4.13.18 | contig00004_117 or contig00005_341 | -
Cysteine Desulfhydrase | L-Cysteine + H2O -> Hydrogen sulfide + Ammonium + Pyruvate | cytosol | 4.4.1.1, 4.4.1.28, 4.4.1.8 | contig00001_916 | -
Cysteine synthase | O-Acetyl-L-serine + Hydrogen sulfide -> Acetate + L-Cysteine + H+ | cytosol | 2.5.1.47, 2.5.1.65 | contig00004_205 or contig00007_111 | -
Cysteine desulfurase | L-Cysteine <-> L-Alanine + Sulfur | cytosol | - | contig00005_341 | -
Cysteine transaminase | 2-Oxoglutarate + L-Cysteine -> L-Glutamate + Mercaptopyruvate | cytosol | 2.6.1.1, 2.6.1.3 | contig00016_62 | -
Cysteine synthase | O-Acetyl-L-serine + Hydrogen sulfide -> Acetate + L-Cysteine + H+ | cytosol | 2.5.1.47, 2.5.1.65 | contig00017_56 | -
Sulfate adenyltransferase | ATP + GTP + H2O + Sulfate -> Adenosine 5'-phosphosulfate + GDP + Phosphate + Diphosphate | cytosol | 2.7.7.4 | contig00012_109 | -
Adenylyl-sulfate kinase | Adenosine 5'-phosphosulfate + ATP -> ADP + H+ + 3'-Phosphoadenylyl sulfate | cytosol | 2.7.1.25 | contig00001_973 | -
Phosphoadenylyl-sulfate reductase (thioredoxin) | 3'-Phosphoadenylyl sulfate + Reduced thioredoxin -> 2 H+ + Adenosine 3',5'-bisphosphate + Sulfite + Oxidized thioredoxin | cytosol | 1.8.4.8 | contig00002_169 or contig00007_81 or contig00012_8 or contig00018_68 | -
3',5'-bisphosphate nucleotidase | H2O + Adenosine 3',5'-bisphosphate -> AMP + Phosphate | cytosol | 3.1.3.7, 3.1.3.97 | - | -
Phosphoadenylyl-sulfate reductase (glutaredoxin) | Glutaredoxin (reduced) + 3'-Phosphoadenylyl sulfate -> Glutaredoxin (oxidized) + 2 H+ + Adenosine 3',5'-bisphosphate + Sulfite | cytosol | 1.8.4.8 | contig00008_143 | -
Serine O-acetyltransferase | Acetyl-CoA + L-Serine <-> O-Acetyl-L-serine + CoA | cytosol | 2.3.1.30 | contig00002_970 or contig00018_14 | -
Cysteine synthase  Thiosulfate | O-Acetyl-L-serine + Reduced thioredoxin + Thiosulfate -> Acetate + L-Cysteine + H+ + Sulfite + Oxidized thioredoxin | cytosol | 2.5.1.47, 2.5.1.49, 4.2.99.8 | contig00017_56 | -
O-acetyl-L-serine sulfhydrylase | O-Acetyl-L-serine + Thiosulfate -> Acetate + S-Sulfo-L-cysteine | cytosol | 2.5.1.47 | contig00001_916 or contig00017_56 | -
S-sulfo-L-cysteine sulfite lyase | 2 Reduced glutathione + S-Sulfo-L-cysteine -> L-Cysteine + Oxidized glutathione + H+ + Sulfite | cytosol | - | - | -